AGORA2 Lactobacillus helveticus DSM 20075: Glycerophospholipid metabolism
Organism: Lactobacillus helveticus DSM 20075
84 reactions and 20 genes.
Reactions are grouped by the subsystem they have in other AGORA2 strains.

1. 14-methyl-hexa-decanoyl-ACP[acyl-carrier-protein] transferase, EC 2.3.1.180
   14-methyl-hexa-decanoyl-ACP + Coenzyme A <-> acyl carrier protein + fa12coa,Anteiso-C17:0 CoA Anteisoheptadecanoyl-CoA  (cytoplasm)
   Genes: 585520.4.peg.201

2. 2-methylbutanoyl-CoA[acyl-carrier-protein] transferase, EC 2.3.1.180
   2-methylbutanoyl-CoA(4-) + acyl carrier protein <-> 2-methylbutanoyl-ACP,2-methylbutyryl-ACP + Coenzyme A  (cytoplasm)
   Genes: 585520.4.peg.201

3. 12-methyl-tetra-decanoyl-ACP[acyl-carrier-protein] transferase, EC 2.3.1.180
   12-methyl-tetra-decanoyl-ACP + Coenzyme A <-> acyl carrier protein + fa4coa,Anteiso-C15:0 CoA Anteisopentadecanoyl-CoA  (cytoplasm)
   Genes: 585520.4.peg.201

4. 2-methylpropionyl-CoA[acyl-carrier-protein] transferase, EC 2.3.1.180
   acyl carrier protein + isobutyryl-CoA(4-) <-> 2-methylpropionyl-ACP,isobutyryl-ACP + Coenzyme A  (cytoplasm)
   Genes: 585520.4.peg.201

5. 14-methyl-pentadecanoyl-ACP[acyl-carrier-protein] transferase, EC 2.3.1.180
   14-methyl-pentadecanoyl-ACP + Coenzyme A <-> acyl carrier protein + fa6coa,Iso-C16:0 CoA Isohexadecanoyl-CoA  (cytoplasm)
   Genes: 585520.4.peg.201

6. 15-methyl-hexa-decanoyl-ACP[acyl-carrier-protein] transferase, EC 2.3.1.180
   15-methyl-hexa-decanoyl-ACP + Coenzyme A <-> acyl carrier protein + fa11coa, Iso-C17:0 CoA Isoheptadecanoyl-CoA  (cytoplasm)
   Genes: 585520.4.peg.201

7. 13-methyl-tetra-decanoyl-ACP[acyl-carrier-protein] transferase, EC 2.3.1.180
   13-methyl-tetra-decanoyl-ACP + Coenzyme A <-> acyl carrier protein + fa3coa,Iso-C15:0 CoA Isopentadecanoyl-CoA  (cytoplasm)
   Genes: 585520.4.peg.201

8. 12-methyl-tridecanoyl-ACP[acyl-carrier-protein] transferase, EC 2.3.1.180
   12-methyl-tridecanoyl-ACP + Coenzyme A <-> acyl carrier protein + fa1coa,Iso-C14:0 CoA Isotetradecanoyl-CoA  (cytoplasm)
   Genes: 585520.4.peg.201

9. 3-methylbutanoyl-CoA[acyl-carrier-protein] transferase, EC 2.3.1.180
   acyl carrier protein + Isovaleryl-CoA <-> 3-methylbutanoyl-ACP,isovaleryl-ACP + Coenzyme A  (cytoplasm)
   Genes: 585520.4.peg.201

10. hexadecanoyl-ACP[acyl-carrier-protein] transferase, EC 2.3.1.180
   Coenzyme A + Palmitoyl-ACP (n-C16:0ACP) <-> acyl carrier protein + Palmitoyl-CoA (n-C16:0CoA)  (cytoplasm)
   Genes: 585520.4.peg.201

11. stearyl-ACP[acyl-carrier-protein] transferase, EC 2.3.1.180
   Coenzyme A + Octadecanoyl-ACP (n-C18:0ACP) <-> acyl carrier protein + Stearoyl-CoA (n-C18:0CoA)  (cytoplasm)
   Genes: 585520.4.peg.201

12. tetradecanoyl-ACP[acyl-carrier-protein] transferase, EC 2.3.1.180
   Coenzyme A + Myristoyl-ACP (n-C14:0ACP) <-> acyl carrier protein + Tetradecanoyl-CoA (n-C14:0CoA)  (cytoplasm)
   Genes: 585520.4.peg.201

13. myristoyl-1-acylglycerol-3-phosphate O-acyltransferase, EC 2.3.1.51
   1-tetradecanoyl-sn-glycerol 3-phosphate + Tetradecanoyl-CoA (n-C14:0CoA) -> Coenzyme A + 1,2-ditetradecanoyl-sn-glycerol 3-phosphate  (cytoplasm)
   Genes: 585520.4.peg.1592

14. CDP-diacylglycerol synthetase (n-C14:0), EC 2.7.7.41
   CTP + proton + 1,2-ditetradecanoyl-sn-glycerol 3-phosphate -> CDP-1,2-ditetradecanoylglycerol + Diphosphate  (cytoplasm)
   Genes: 585520.4.peg.1585

15. Phosphatidylglycerol synthase (n-C14:0), EC 2.7.8.5
   CDP-1,2-ditetradecanoylglycerol + Glycerol 3-phosphate -> CMP + proton + Phosphatidylglycerophosphate (ditetradecanoyl, n-C14:0)  (cytoplasm)
   Genes: 585520.4.peg.652

16. stearoyl-1-acylglycerol-3-phosphate O-acyltransferase, EC 2.3.1.51
   1-octadecanoyl-sn-glycerol 3-phosphate + Stearoyl-CoA (n-C18:0CoA) -> Coenzyme A + 1,2-dioctadecanoyl-sn-glycerol 3-phosphate  (cytoplasm)
   Genes: 585520.4.peg.1592

17. CDP-diacylglycerol synthetase (n-C18:0), EC 2.7.7.41
   CTP + proton + 1,2-dioctadecanoyl-sn-glycerol 3-phosphate -> CDP-1,2-dioctadecanoylglycerol + Diphosphate  (cytoplasm)
   Genes: 585520.4.peg.1585

18. Phosphatidylglycerol synthase (n-C18:0), EC 2.7.8.5
   CDP-1,2-dioctadecanoylglycerol + Glycerol 3-phosphate -> CMP + proton + Phosphatidylglycerophosphate (dioctadecanoyl, n-C18:0)  (cytoplasm)
   Genes: 585520.4.peg.652

19. palmitoyl-1-acylglycerol-3-phosphate O-acyltransferase, EC 2.3.1.51
   1-hexadecanoyl-sn-glycerol 3-phosphate + Palmitoyl-CoA (n-C16:0CoA) -> Coenzyme A + 1,2-dihexadecanoyl-sn-glycerol 3-phosphate  (cytoplasm)
   Genes: 585520.4.peg.1592

20. CDP-diacylglycerol synthetase (n-C16:0), EC 2.7.7.41
   CTP + proton + 1,2-dihexadecanoyl-sn-glycerol 3-phosphate -> CDP-1,2-dihexadecanoylglycerol + Diphosphate  (cytoplasm)
   Genes: 585520.4.peg.1585

21. Phosphatidylglycerol synthase (n-C16:0), EC 2.7.8.5
   CDP-1,2-dihexadecanoylglycerol + Glycerol 3-phosphate -> CMP + proton + Phosphatidylglycerophosphate (dihexadecanoyl, n-C16:0)  (cytoplasm)
   Genes: 585520.4.peg.652

22. isotetradecanoyl-1-acylglycerol-3-phosphate O-acyltransferase, EC 2.3.1.51
   1-isotetradecanoyl-sn-glycerol 3-phosphate (12-methyl-tridecanoyl, iso-C14) + fa1coa,Iso-C14:0 CoA Isotetradecanoyl-CoA -> Coenzyme A + proton + 1,2-diisotetradecanoyl-sn-glycerol 3-phosphate (12-methyl-tridecanoyl, iso-C14)  (cytoplasm)
   Genes: 585520.4.peg.1592

23. isotetradecanoyl-phosphatidate cytidylyltransferase, EC 2.7.7.41
   CTP + proton + 1,2-diisotetradecanoyl-sn-glycerol 3-phosphate (12-methyl-tridecanoyl, iso-C14) -> CDP-1,2-diisotetradecanoylglycerol (12-methyl-tridecanoyl, iso-C14) + Diphosphate  (cytoplasm)
   Genes: 585520.4.peg.1585

24. isotetradecanoyl-CDPdiacylglycerolsn-glycerol-3-phosphate 3-phosphatidyltransferase, EC 2.7.8.5
   CDP-1,2-diisotetradecanoylglycerol (12-methyl-tridecanoyl, iso-C14) + Glycerol 3-phosphate -> CMP + proton + Phosphatidylglycerophosphate (12-methyltridecanoyl, iso-C14)  (cytoplasm)
   Genes: 585520.4.peg.652

25. isotetradecanoyl-glycerol-3-phosphate O-acyltransferase, EC 2.3.1.15
   Glycerol 3-phosphate + proton + fa1coa,Iso-C14:0 CoA Isotetradecanoyl-CoA -> 1-isotetradecanoyl-sn-glycerol 3-phosphate (12-methyl-tridecanoyl, iso-C14) + Coenzyme A  (cytoplasm)
   Genes: 585520.4.peg.1622 and 585520.4.peg.969

26. isopentadecanoyl-1-acylglycerol-3-phosphate O-acyltransferase, EC 2.3.1.51
   1-isopentadecanoyl-sn-glycerol 3-phosphate (13-methyl-tetradecanoyl, iso-C15) + fa3coa,Iso-C15:0 CoA Isopentadecanoyl-CoA -> Coenzyme A + proton + 1,2-diisopentadecanoyl-sn-glycerol 3-phosphate (13-methyl-tetradecanoyl, iso-C15)  (cytoplasm)
   Genes: 585520.4.peg.1592

27. isopentadecanoyl-phosphatidate cytidylyltransferase, EC 2.7.7.41
   CTP + proton + 1,2-diisopentadecanoyl-sn-glycerol 3-phosphate (13-methyl-tetradecanoyl, iso-C15) -> CDP-1,2-diisopentadecanoylglycerol (13-methyl-tetradecanoyl, iso-C15) + Diphosphate  (cytoplasm)
   Genes: 585520.4.peg.1585

28. isopentadecanoyl-CDPdiacylglycerolsn-glycerol-3-phosphate 3-phosphatidyltransferase, EC 2.7.8.5
   CDP-1,2-diisopentadecanoylglycerol (13-methyl-tetradecanoyl, iso-C15) + Glycerol 3-phosphate -> CMP + proton + Phosphatidylglycerophosphate (13-methyltetradecanoyl, iso-C15)  (cytoplasm)
   Genes: 585520.4.peg.652

29. isopentadecanoyl-glycerol-3-phosphate O-acyltransferase, EC 2.3.1.15
   Glycerol 3-phosphate + proton + fa3coa,Iso-C15:0 CoA Isopentadecanoyl-CoA -> 1-isopentadecanoyl-sn-glycerol 3-phosphate (13-methyl-tetradecanoyl, iso-C15) + Coenzyme A  (cytoplasm)
   Genes: 585520.4.peg.1622 and 585520.4.peg.969

30. isoheptadecanoyl-1-acylglycerol-3-phosphate O-acyltransferase, EC 2.3.1.51
   1-isoheptadecanoyl-sn-glycerol 3-phosphate (15-methyl-hexadecanoyl, iso-C17) + fa11coa, Iso-C17:0 CoA Isoheptadecanoyl-CoA -> Coenzyme A + 1,2-diisoheptadecanoyl-sn-glycerol 3-phosphate (15-methyl-hexadecanoyl, iso-C17)  (cytoplasm)
   Genes: 585520.4.peg.1592

31. isoheptadecanoyl-phosphatidate cytidylyltransferase, EC 2.7.7.41
   CTP + proton + 1,2-diisoheptadecanoyl-sn-glycerol 3-phosphate (15-methyl-hexadecanoyl, iso-C17) -> CDP-1,2-diisoheptadecanoylglycerol (15-methyl-hexadecanoyl, iso-C17) + Diphosphate  (cytoplasm)
   Genes: 585520.4.peg.1585

32. isoheptadecanoyl-CDPdiacylglycerolsn-glycerol-3-phosphate 3-phosphatidyltransferase, EC 2.7.8.5
   CDP-1,2-diisoheptadecanoylglycerol (15-methyl-hexadecanoyl, iso-C17) + Glycerol 3-phosphate -> CMP + proton + Phosphatidylglycerophosphate (15-methyl-hexadecanoyl, iso-C17)  (cytoplasm)
   Genes: 585520.4.peg.652

33. isoheptadecanoyl-glycerol-3-phosphate O-acyltransferase, EC 2.3.1.15
   Glycerol 3-phosphate + fa11coa, Iso-C17:0 CoA Isoheptadecanoyl-CoA -> 1-isoheptadecanoyl-sn-glycerol 3-phosphate (15-methyl-hexadecanoyl, iso-C17) + Coenzyme A  (cytoplasm)
   Genes: 585520.4.peg.1622 and 585520.4.peg.969

34. isohexadecanoyl-1-acylglycerol-3-phosphate O-acyltransferase, EC 2.3.1.51
   1-isohexadecanoyl-sn-glycerol 3-phosphate (14-methyl-pentadecanoyl, iso-C16) + fa6coa,Iso-C16:0 CoA Isohexadecanoyl-CoA -> Coenzyme A + proton + 1,2-diisohexadecanoyl-sn-glycerol 3-phosphate (14-methyl-pentadecanoyl, iso-C16)  (cytoplasm)
   Genes: 585520.4.peg.1592

35. isohexadecanoyl-phosphatidate cytidylyltransferase, EC 2.7.7.41
   CTP + proton + 1,2-diisohexadecanoyl-sn-glycerol 3-phosphate (14-methyl-pentadecanoyl, iso-C16) -> CDP-1,2-diisohexadecanoylglycerol (14-methyl-pentadecanoyl, iso-C16) + Diphosphate  (cytoplasm)
   Genes: 585520.4.peg.1585

36. isohexadecanoyl-CDPdiacylglycerolsn-glycerol-3-phosphate 3-phosphatidyltransferase, EC 2.7.8.5
   CDP-1,2-diisohexadecanoylglycerol (14-methyl-pentadecanoyl, iso-C16) + Glycerol 3-phosphate -> CMP + proton + Phosphatidylglycerophosphate (14-methylpentadecanoyl, iso-C16)  (cytoplasm)
   Genes: 585520.4.peg.652

37. isohexadecanoyl-glycerol-3-phosphate O-acyltransferase, EC 2.3.1.15
   Glycerol 3-phosphate + proton + fa6coa,Iso-C16:0 CoA Isohexadecanoyl-CoA -> 1-isohexadecanoyl-sn-glycerol 3-phosphate (14-methyl-pentadecanoyl, iso-C16) + Coenzyme A  (cytoplasm)
   Genes: 585520.4.peg.1622 and 585520.4.peg.969

38. anteisopentadecanoyl-1-acylglycerol-3-phosphate O-acyltransferase, EC 2.3.1.51
   1-anteisopentadecanoyl-sn-glycerol 3-phosphate (12-methyl-tetradecanoyl, anteiso-C15) + fa4coa,Anteiso-C15:0 CoA Anteisopentadecanoyl-CoA -> Coenzyme A + proton + 1,2-dianteisopentadecanoyl-sn-glycerol 3-phosphate (12-methyl-tetradecanoyl, anteiso-C15)  (cytoplasm)
   Genes: 585520.4.peg.1592

39. anteisopentadecanoyl-phosphatidate cytidylyltransferase, EC 2.7.7.41
   CTP + proton + 1,2-dianteisopentadecanoyl-sn-glycerol 3-phosphate (12-methyl-tetradecanoyl, anteiso-C15) -> CDP-1,2-dianteisopentadecanoylglycerol (12-methyl-tetradecanoyl, anteiso-C15) + Diphosphate  (cytoplasm)
   Genes: 585520.4.peg.1585

40. anteisopentadecanoyl-CDPdiacylglycerolsn-glycerol-3-phosphate 3-phosphatidyltransferase, EC 2.7.8.5
   CDP-1,2-dianteisopentadecanoylglycerol (12-methyl-tetradecanoyl, anteiso-C15) + Glycerol 3-phosphate -> CMP + proton + Phosphatidylglycerophosphate (12-methyl-tetradecanoyl, anteiso-C15)  (cytoplasm)
   Genes: 585520.4.peg.652

41. anteisopentadecanoyl-glycerol-3-phosphate O-acyltransferase, EC 2.3.1.15
   fa4coa,Anteiso-C15:0 CoA Anteisopentadecanoyl-CoA + Glycerol 3-phosphate + proton -> 1-anteisopentadecanoyl-sn-glycerol 3-phosphate (12-methyl-tetradecanoyl, anteiso-C15) + Coenzyme A  (cytoplasm)
   Genes: 585520.4.peg.1622 and 585520.4.peg.969

42. anteisoheptadecanoyl-1-acylglycerol-3-phosphate O-acyltransferase, EC 2.3.1.51
   1-anteisoheptadecanoyl-sn-glycerol 3-phosphate (14-methyl-hexadecanoyl, anteiso-C17) + fa12coa,Anteiso-C17:0 CoA Anteisoheptadecanoyl-CoA -> Coenzyme A + 1,2-dianteisoheptadecanoyl-sn-glycerol 3-phosphate (14-methyl-hexadecanoyl, anteiso-C17)  (cytoplasm)
   Genes: 585520.4.peg.1592

43. anteisoheptadecanoyl-phosphatidate cytidylyltransferase, EC 2.7.7.41
   CTP + proton + 1,2-dianteisoheptadecanoyl-sn-glycerol 3-phosphate (14-methyl-hexadecanoyl, anteiso-C17) -> CDP-1,2-dianteisoheptadecanoylglycerol (14-methyl-hexadecanoyl, anteiso-C17) + Diphosphate  (cytoplasm)
   Genes: 585520.4.peg.1585

44. anteisoheptadecanoyl-CDPdiacylglycerolsn-glycerol-3-phosphate 3-phosphatidyltransferase, EC 2.7.8.5
   CDP-1,2-dianteisoheptadecanoylglycerol (14-methyl-hexadecanoyl, anteiso-C17) + Glycerol 3-phosphate -> CMP + proton + Phosphatidylglycerophosphate (14-methyl-hexadecanoyl, anteiso-C17)  (cytoplasm)
   Genes: 585520.4.peg.652

45. anteisoheptadecanoyl-glycerol-3-phosphate O-acyltransferase, EC 2.3.1.15
   fa12coa,Anteiso-C17:0 CoA Anteisoheptadecanoyl-CoA + Glycerol 3-phosphate -> 1-anteisoheptadecanoyl-sn-glycerol 3-phosphate (14-methyl-hexadecanoyl, anteiso-C17) + Coenzyme A  (cytoplasm)
   Genes: 585520.4.peg.1622 and 585520.4.peg.969

46. apolipoprotein N acyl transferase, EC 2.3.1.-
   Acetyl-CoA + Water + 2,3,4,5-Tetrahydrodipicolinate <-> N Acetyl L 2 amino 6 oxopimelate + Coenzyme A  (cytoplasm)
   Genes: 585520.4.878.peg or 585520.4.992.peg

47. myristoyl-cardiolipin synthase, EC 2.7.8.-
   2 Phosphatidylglycerol (ditetradecanoyl, n-C14:0) <-> cardiolipin (tetratetradecanoyl, n-C14:0) + Glycerol  (cytoplasm)
   Genes: (585520.4.peg.1560 and 585520.4.peg.1561 and 585520.4.peg.1562 and 585520.4.peg.1563) or 585520.4.peg.307

48. palmitoyl-cardiolipin synthase, EC 2.7.8.-
   2 Phosphatidylglycerol (dihexadecanoyl, n-C16:0) <-> cardiolipin (tetrahexadecanoyl, n-C16:0) + Glycerol  (cytoplasm)
   Genes: (585520.4.peg.1560 and 585520.4.peg.1561 and 585520.4.peg.1562 and 585520.4.peg.1563) or 585520.4.peg.307

49. stearoyl-cardiolipin synthase, EC 2.7.8.-
   2 Phosphatidylglycerol (dioctadecanoyl, n-C18:0) <-> cardiolipin (tetraoctadecanoyl, n-C18:0) + Glycerol  (cytoplasm)
   Genes: (585520.4.peg.1560 and 585520.4.peg.1561 and 585520.4.peg.1562 and 585520.4.peg.1563) or 585520.4.peg.307

50. anteisopentadecanoyl-cardiolipin synthase, EC 2.7.8.-
   2 Phosphatidylglycerol (12-methyl-tetradecanoyl, anteiso-C15) <-> cardiolipin (12-methyl-tetradecanoyl, anteiso-C15) + Glycerol  (cytoplasm)
   Genes: (585520.4.peg.1560 and 585520.4.peg.1561 and 585520.4.peg.1562 and 585520.4.peg.1563) or 585520.4.peg.307

51. anteisoheptadecanoyl-cardiolipin synthase, EC 2.7.8.-
   2 Phosphatidylglycerol (14-methyl-hexadecanoyl, anteiso-C17) <-> cardiolipin (14-methyl-hexadecanoyl, anteiso-C17) + Glycerol  (cytoplasm)
   Genes: (585520.4.peg.1560 and 585520.4.peg.1561 and 585520.4.peg.1562 and 585520.4.peg.1563) or 585520.4.peg.307

52. isotetradecanoyl-cardiolipin synthase, EC 2.7.8.-
   2 Phosphatidylglycerol (12-methyltridecanoyl, iso-C14) <-> cardiolipin (12-methyl-tridecanoyl, iso-C14) + Glycerol  (cytoplasm)
   Genes: (585520.4.peg.1560 and 585520.4.peg.1561 and 585520.4.peg.1562 and 585520.4.peg.1563) or 585520.4.peg.307

53. isopentadecanoyl-cardiolipin synthase, EC 2.7.8.-
   2 Phosphatidylglycerol (13-methyltetradecanoyl, iso-C15) <-> cardiolipin (13-methyl-tetradecanoyl, iso-C15) + Glycerol  (cytoplasm)
   Genes: (585520.4.peg.1560 and 585520.4.peg.1561 and 585520.4.peg.1562 and 585520.4.peg.1563) or 585520.4.peg.307

54. isohexadecanoyl-cardiolipin synthase, EC 2.7.8.-
   2 Phosphatidylglycerol (14-methylpentadecanoyl, iso-C16) <-> cardiolipin (14-methyl-pentadecanoyl, iso-C16) + Glycerol  (cytoplasm)
   Genes: (585520.4.peg.1560 and 585520.4.peg.1561 and 585520.4.peg.1562 and 585520.4.peg.1563) or 585520.4.peg.307

55. isoheptadecanoyl-cardiolipin synthase, EC 2.7.8.-
   2 Phosphatidylglycerol (15-methyl-hexadecanoyl, iso-C17) <-> cardiolipin (15-methyl-hexadecanoyl, iso-C17) + Glycerol  (cytoplasm)
   Genes: (585520.4.peg.1560 and 585520.4.peg.1561 and 585520.4.peg.1562 and 585520.4.peg.1563) or 585520.4.peg.307

56. Glycerol Kinase, EC 2.7.1.30
   ATP + Glycerol -> ADP + Glycerol 3-phosphate + proton  (cytoplasm)
   Genes: 585520.4.peg.138 and 585520.4.peg.139 and 585520.4.peg.140

57. glycerol-3-phosphate acyltransferase (C12:0), EC 2.3.1.15
   Dodecanoyl-ACP (n-C12:0ACP) + Glycerol 3-phosphate -> 1-acyl-sn-glycerol 3-phosphate(2-) + acyl carrier protein  (cytoplasm)
   Genes: 585520.4.peg.1622 and 585520.4.peg.969

58. 1-tetradecanoyl-sn-glycerol 3-phosphate O-acyltransferase (n-C12:0), EC 2.3.1.51
   1-acyl-sn-glycerol 3-phosphate(2-) + Dodecanoyl-ACP (n-C12:0ACP) -> acyl carrier protein + 1,2-didodecanoyl-sn-glycerol 3-phosphate  (cytoplasm)
   Genes: 585520.4.peg.1592

59. CDP-diacylglycerol synthetase (n-C12:0), EC 2.7.7.41
   CTP + proton + 1,2-didodecanoyl-sn-glycerol 3-phosphate -> CDP-1,2-didodecanoylglycerol + Diphosphate  (cytoplasm)
   Genes: 585520.4.peg.1585

60. Phosphatidylglycerol synthase (n-C12:0), EC 2.7.8.5
   CDP-1,2-didodecanoylglycerol + Glycerol 3-phosphate -> CMP + proton + Phosphatidylglycerophosphate (didodecanoyl, n-C12:0)  (cytoplasm)
   Genes: 585520.4.peg.652

61. glycerol-3-phosphate acyltransferase (C14:0), EC 2.3.1.15
   Glycerol 3-phosphate + Myristoyl-ACP (n-C14:0ACP) -> 1-tetradecanoyl-sn-glycerol 3-phosphate + acyl carrier protein  (cytoplasm)
   Genes: 585520.4.peg.1622 and 585520.4.peg.969

62. 1-tetradecanoyl-sn-glycerol 3-phosphate O-acyltransferase (n-C14:0), EC 2.3.1.51
   1-tetradecanoyl-sn-glycerol 3-phosphate + Myristoyl-ACP (n-C14:0ACP) -> acyl carrier protein + 1,2-ditetradecanoyl-sn-glycerol 3-phosphate  (cytoplasm)
   Genes: 585520.4.peg.1592

63. glycerol-3-phosphate acyltransferase (C14:1), EC 2.3.1.15
   Glycerol 3-phosphate + cis-tetradec-7-enoyl-[acyl-carrier protein] (n-C14:1) -> 1-tetradec-7-enoyl-sn-glycerol 3-phosphate + acyl carrier protein  (cytoplasm)
   Genes: 585520.4.peg.1622 and 585520.4.peg.969

64. 1-tetradec-7-enoyl-sn-glycerol 3-phosphate O-acyltransferase (n-C14:1), EC 2.3.1.51
   1-tetradec-7-enoyl-sn-glycerol 3-phosphate + cis-tetradec-7-enoyl-[acyl-carrier protein] (n-C14:1) -> acyl carrier protein + 1,2-ditetradec-7-enoyl-sn-glycerol 3-phosphate  (cytoplasm)
   Genes: 585520.4.peg.1592

65. CDP-diacylglycerol synthetase (n-C14:1), EC 2.7.7.41
   CTP + proton + 1,2-ditetradec-7-enoyl-sn-glycerol 3-phosphate -> CDP-1,2-ditetradec-7-enoylglycerol + Diphosphate  (cytoplasm)
   Genes: 585520.4.peg.1585

66. Phosphatidylglycerol synthase (n-C14:1), EC 2.7.8.5
   CDP-1,2-ditetradec-7-enoylglycerol + Glycerol 3-phosphate -> CMP + proton + Phosphatidylglycerophosphate (ditetradec-7-enoyl, n-C14:1)  (cytoplasm)
   Genes: 585520.4.peg.652

67. glycerol-3-phosphate acyltransferase (C16:0), EC 2.3.1.15
   Glycerol 3-phosphate + Palmitoyl-ACP (n-C16:0ACP) -> 1-hexadecanoyl-sn-glycerol 3-phosphate + acyl carrier protein  (cytoplasm)
   Genes: 585520.4.peg.1622 and 585520.4.peg.969

68. 1-hexadecanoyl-sn-glycerol 3-phosphate O-acyltransferase (n-C16:0), EC 2.3.1.51
   1-hexadecanoyl-sn-glycerol 3-phosphate + Palmitoyl-ACP (n-C16:0ACP) -> acyl carrier protein + 1,2-dihexadecanoyl-sn-glycerol 3-phosphate  (cytoplasm)
   Genes: 585520.4.peg.1592

69. glycerol-3-phosphate acyltransferase (C16:1), EC 2.3.1.15
   Glycerol 3-phosphate + cis-hexadec-9-enoyl-[acyl-carrier protein] (n-C16:1) -> 1-hexadec-9-enoyl-sn-glycerol 3-phosphate + acyl carrier protein  (cytoplasm)
   Genes: 585520.4.peg.1622 and 585520.4.peg.969

70. 1-hexadec-7-enoyl-sn-glycerol 3-phosphate O-acyltransferase (n-C16:1), EC 2.3.1.51
   1-hexadec-9-enoyl-sn-glycerol 3-phosphate + cis-hexadec-9-enoyl-[acyl-carrier protein] (n-C16:1) -> acyl carrier protein + 1,2-dihexadec-9-enoyl-sn-glycerol 3-phosphate  (cytoplasm)
   Genes: 585520.4.peg.1592

71. CDP-diacylglycerol synthetase (n-C16:1), EC 2.7.7.41
   CTP + proton + 1,2-dihexadec-9-enoyl-sn-glycerol 3-phosphate -> CDP-1,2-dihexadec-9-enoylglycerol + Diphosphate  (cytoplasm)
   Genes: 585520.4.peg.1585

72. Phosphatidylglycerol synthase (n-C16:1), EC 2.7.8.5
   CDP-1,2-dihexadec-9-enoylglycerol + Glycerol 3-phosphate -> CMP + proton + Phosphatidylglycerophosphate (dihexadec-9-enoyl, n-C16:1)  (cytoplasm)
   Genes: 585520.4.peg.652

73. glycerol-3-phosphate acyltransferase (C18:0), EC 2.3.1.15
   Glycerol 3-phosphate + Octadecanoyl-ACP (n-C18:0ACP) -> 1-octadecanoyl-sn-glycerol 3-phosphate + acyl carrier protein  (cytoplasm)
   Genes: 585520.4.peg.1622 and 585520.4.peg.969

74. 1-octadecanoyl-sn-glycerol 3-phosphate O-acyltransferase (n-C18:0), EC 2.3.1.51
   1-octadecanoyl-sn-glycerol 3-phosphate + Octadecanoyl-ACP (n-C18:0ACP) -> acyl carrier protein + 1,2-dioctadecanoyl-sn-glycerol 3-phosphate  (cytoplasm)
   Genes: 585520.4.peg.1592

75. glycerol-3-phosphate acyltransferase (C18:1), EC 2.3.1.15
   Glycerol 3-phosphate + cis-octadec-11-enoyl-[acyl-carrier protein] (n-C18:1) -> 1-octadec-11-enoyl-sn-glycerol 3-phosphate + acyl carrier protein  (cytoplasm)
   Genes: 585520.4.peg.1622 and 585520.4.peg.969

76. 1-octadec-7-enoyl-sn-glycerol 3-phosphate O-acyltransferase (n-C18:1), EC 2.3.1.51
   1-octadec-11-enoyl-sn-glycerol 3-phosphate + cis-octadec-11-enoyl-[acyl-carrier protein] (n-C18:1) -> acyl carrier protein + 1,2-dioctadec-11-enoyl-sn-glycerol 3-phosphate  (cytoplasm)
   Genes: 585520.4.peg.1592

77. CDP-diacylglycerol synthetase (n-C18:1), EC 2.7.7.41
   CTP + proton + 1,2-dioctadec-11-enoyl-sn-glycerol 3-phosphate -> CDP-1,2-dioctadec-11-enoylglycerol + Diphosphate  (cytoplasm)
   Genes: 585520.4.peg.1585

78. Phosphatidylglycerol synthase (n-C18:1), EC 2.7.8.5
   CDP-1,2-dioctadec-11-enoylglycerol + Glycerol 3-phosphate -> CMP + proton + Phosphatidylglycerophosphate (dioctadec-11-enoyl, n-C18:1)  (cytoplasm)
   Genes: 585520.4.peg.652

79. glycerol-3-phosphate cytidylyltransferase, EC 2.7.7.39
   CTP + Glycerol 3-phosphate + proton -> CDPglycerol + Diphosphate  (cytoplasm)
   Genes: 585520.4.peg.1120

80. Glycerol-3-Phosphate Dehydrogenase (NAD), EC 1.1.1.94
   Glycerol 3-phosphate + Nicotinamide adenine dinucleotide <-> Dihydroxyacetone phosphate + proton + Nicotinamide adenine dinucleotide - reduced  (cytoplasm)
   Genes: 585520.4.peg.664

81. glycerol-3-phosphate dehydrogenase (NADP), EC 1.1.1.94
   Glycerol 3-phosphate + Nicotinamide adenine dinucleotide phosphate -> Dihydroxyacetone phosphate + proton + Nicotinamide adenine dinucleotide phosphate - reduced  (cytoplasm)
   Genes: 585520.4.peg.664

82. Glycerophosphodiester Phosphodiesterase (Glycerophosphocholine), EC 3.1.4.2, 3.1.4.46
   sn-Glycero-3-phosphocholine + Water -> Choline + Glycerol 3-phosphate + proton  (cytoplasm)
   Genes: 585520.4.peg.1127 or 585520.4.peg.1744

83. Glycerophosphodiester phosphodiesterase (Glycerophosphoethanolamine), EC 3.1.4.46
   sn-Glycero-3-phosphoethanolamine + Water -> Ethanolamine + Glycerol 3-phosphate + proton  (cytoplasm)
   Genes: 585520.4.peg.1127 or 585520.4.peg.1744

84. Glycerophosphodiester phosphodiesterase (Glycerophosphoglycerol), EC 3.1.4.46
   Glycerophosphoglycerol + Water -> Glycerol 3-phosphate + Glycerol + proton  (cytoplasm)
   Genes: 585520.4.peg.1127 or 585520.4.peg.1744